A KEGG organism pathway
Organism: Actinoplanes sp. OR16 (Prokaryotes > Bacteria > Actinomycetota > Actinoplanes)
Genes are placed on KEGG's reference pathway by orthology. The organism may not use every step.
Only part of this genome's gene assignments is listed here.

[Reaction sequence 1]
1) 5-Phospho-alpha-D-ribose 1-diphosphate + L-Glutamine => 5-Phosphoribosylamine. 5-Phosphoribosylamine + Diphosphate + L-Glutamate <=> L-Glutamine + 5-Phospho-alpha-D-ribose 1-diphosphate + H2O (R01072, EC 2.4.2.14). Catalysed by amidophosphoribosyltransferase: purF (ACTI_22610).
2) 5-Phosphoribosylamine => 5'-Phosphoribosylglycinamide. ATP + 5-Phosphoribosylamine + Glycine <=> ADP + Orthophosphate + 5'-Phosphoribosylglycinamide (R04144, EC 6.3.4.13). Catalysed by phosphoribosylamine---glycine ligase: purD (ACTI_22520).
3) 5'-Phosphoribosylglycinamide => 5'-Phosphoribosyl-N-formylglycinamide. 10-Formyltetrahydrofolate + 5'-Phosphoribosylglycinamide <=> Tetrahydrofolate + 5'-Phosphoribosyl-N-formylglycinamide (R04325, EC 2.1.2.2). Catalysed by phosphoribosylglycinamide formyltransferase 1: purN (ACTI_28000).
4) 5'-Phosphoribosyl-N-formylglycinamide => 2-(Formamido)-N1-(5'-phosphoribosyl)acetamidine. ATP + 5'-Phosphoribosyl-N-formylglycinamide + L-Glutamine + H2O <=> ADP + Orthophosphate + 2-(Formamido)-N1-(5'-phosphoribosyl)acetamidine + L-Glutamate (R04463, EC 6.3.5.3). Catalysed by phosphoribosylformylglycinamidine synthase subunit PurS: purS (ACTI_22560); phosphoribosylformylglycinamidine synthase subunit PurQ / glutaminase: purL_1 (ACTI_22570); phosphoribosylformylglycinamidine synthase subunit PurL: purL_2 (ACTI_22580).
5) 2-(Formamido)-N1-(5'-phosphoribosyl)acetamidine => Aminoimidazole ribotide. ATP + 2-(Formamido)-N1-(5'-phosphoribosyl)acetamidine <=> ADP + Orthophosphate + Aminoimidazole ribotide (R04208, EC 6.3.3.1). Catalysed by phosphoribosylformylglycinamidine cyclo-ligase: purM (ACTI_22620).
6) Aminoimidazole ribotide => 5-Carboxyamino-1-(5-phospho-D-ribosyl)imidazole. ATP + Aminoimidazole ribotide + HCO3- <=> ADP + Orthophosphate + 5-Carboxyamino-1-(5-phospho-D-ribosyl)imidazole (R07404, EC 6.3.4.18). Catalysed by 5-(carboxyamino)imidazole ribonucleotide synthase: purK (ACTI_28900).
7) 5-Carboxyamino-1-(5-phospho-D-ribosyl)imidazole <=> 1-(5-Phospho-D-ribosyl)-5-amino-4-imidazolecarboxylate (R07405, EC 5.4.99.18). Catalysed by 5-(carboxyamino)imidazole ribonucleotide mutase: purE (ACTI_28910).
8) 1-(5-Phospho-D-ribosyl)-5-amino-4-imidazolecarboxylate <=> 1-(5'-Phosphoribosyl)-5-amino-4-(N-succinocarboxamide)-imidazole. ATP + 1-(5-Phospho-D-ribosyl)-5-amino-4-imidazolecarboxylate + L-Aspartate <=> ADP + Orthophosphate + 1-(5'-Phosphoribosyl)-5-amino-4-(N-succinocarboxamide)-imidazole (R04591, EC 6.3.2.6). Catalysed by phosphoribosylaminoimidazole-succinocarboxamide synthase: purC (ACTI_19030).
9) 1-(5'-Phosphoribosyl)-5-amino-4-(N-succinocarboxamide)-imidazole <=> 1-(5'-Phosphoribosyl)-5-amino-4-imidazolecarboxamide. 1-(5'-Phosphoribosyl)-5-amino-4-(N-succinocarboxamide)-imidazole <=> Fumarate + 1-(5'-Phosphoribosyl)-5-amino-4-imidazolecarboxamide (R04559, EC 4.3.2.2). Catalysed by adenylosuccinate lyase: ACTI_22540.
10) 1-(5'-Phosphoribosyl)-5-amino-4-imidazolecarboxamide => 1-(5'-Phosphoribosyl)-5-formamido-4-imidazolecarboxamide. 10-Formyltetrahydrofolate + 1-(5'-Phosphoribosyl)-5-amino-4-imidazolecarboxamide <=> Tetrahydrofolate + 1-(5'-Phosphoribosyl)-5-formamido-4-imidazolecarboxamide (R04560, EC 2.1.2.3). Catalysed by phosphoribosylaminoimidazolecarboxamide formyltransferase / IMP cyclohydrolase: purH (ACTI_28010).
11) 1-(5'-Phosphoribosyl)-5-formamido-4-imidazolecarboxamide <=> IMP. IMP + H2O <=> 1-(5'-Phosphoribosyl)-5-formamido-4-imidazolecarboxamide (R01127, EC 3.5.4.10). Catalysed by phosphoribosylaminoimidazolecarboxamide formyltransferase / IMP cyclohydrolase: purH.

[Reaction sequence 2 (genes listed for only part of it)]
1) AMP => IMP. Reaction R00181.
2) IMP => Inosine. IMP + H2O <=> Inosine + Orthophosphate (R01126, EC 3.1.3.5). Catalysed by 5'-nucleotidase: ACTI_27900; 5'-nucleotidase: ACTI_38310; 5'/3'-nucleotidase: surE (ACTI_33970).
3) From the substrate of step 1: AMP => Adenosine. AMP + H2O <=> Adenosine + Orthophosphate (R00183, EC 3.1.3.5). Catalysed by 5'-nucleotidase: ACTI_27900; 5'-nucleotidase: ACTI_38310; 5'/3'-nucleotidase: surE.
4) Adenosine => Inosine. Adenosine + H2O <=> Inosine + Ammonia (R01560, EC 3.5.4.4). Catalysed by adenosine deaminase: add1 (ACTI_14770), add-1 (ACTI_67590).
5) Inosine <=> Hypoxanthine. Inosine + Orthophosphate <=> Hypoxanthine + alpha-D-Ribose 1-phosphate (R01863, EC 2.4.2.1). Catalysed by purine-nucleoside phosphorylase: deoD (ACTI_18670).
6) Hypoxanthine => Xanthine. Hypoxanthine + NAD+ + H2O <=> Xanthine + NADH + H+ (R01768, EC 1.17.1.4). Catalysed by xanthine dehydrogenase YagR molybdenum-binding subunit: ACTI_57470; xanthine dehydrogenase YagS FAD-binding subunit: ACTI_57480; xanthine dehydrogenase YagT iron-sulfur-binding subunit: ACTI_57490.
7) Xanthine => Urate. Xanthine + NAD+ + H2O <=> Urate + NADH + H+ (R02103, EC 1.17.1.4). Catalysed by xanthine dehydrogenase YagR molybdenum-binding subunit: ACTI_57470; xanthine dehydrogenase YagS FAD-binding subunit: ACTI_57480; xanthine dehydrogenase YagT iron-sulfur-binding subunit: ACTI_57490.

[Reaction sequence 3]
1) IMP => Xanthosine 5'-phosphate. IMP + NAD+ + H2O <=> Xanthosine 5'-phosphate + NADH + H+ (R01130, EC 1.1.1.205). Catalysed by IMP dehydrogenase: guaB_1 (ACTI_27690), guaB_2 (ACTI_27700).
2) Xanthosine 5'-phosphate => GMP. ATP + Xanthosine 5'-phosphate + Ammonia <=> AMP + Diphosphate + GMP (R01230, EC 6.3.5.2). Catalysed by GMP synthase (glutamine-hydrolysing): guaA_1 (ACTI_27750). Alternatively: ATP + Xanthosine 5'-phosphate + L-Glutamine + H2O <=> AMP + Diphosphate + GMP + L-Glutamate (R01231, EC 6.3.5.2). Catalysed by GMP synthase (glutamine-hydrolysing): guaA_1.
3) GMP <=> GDP. ATP + GMP <=> ADP + GDP (R00332, EC 2.7.4.8). Catalysed by guanylate kinase: gmk (ACTI_02280).
4) GDP <=> GTP. ATP + GDP <=> ADP + GTP (R00330, EC 2.7.4.6). Catalysed by nucleoside-diphosphate kinase: ndk (ACTI_32120).

[Reaction sequence 4 (genes listed for only part of it)]
1) Xanthine => Urate. Reaction R02103 (ACTI_57470, ACTI_57480, ACTI_57490), as in step 7 of reaction sequence 2.
2) Urate => 5-Hydroxyisourate. Urate + Oxygen + H2O <=> 5-Hydroxyisourate + Hydrogen peroxide (R02106, EC 1.7.3.3). Catalysed by urate oxidase: ACTI_03990.
3) 5-Hydroxyisourate => 5-Hydroxy-2-oxo-4-ureido-2,5-dihydro-1H-imidazole-5-carboxylate. 5-Hydroxyisourate + H2O <=> 5-Hydroxy-2-oxo-4-ureido-2,5-dihydro-1H-imidazole-5-carboxylate (R06601, EC 3.5.2.17). Catalysed by 5-hydroxyisourate hydrolase: hiuH (ACTI_04000).
4) 5-Hydroxy-2-oxo-4-ureido-2,5-dihydro-1H-imidazole-5-carboxylate => (S)-Allantoin. Reaction R06604.
5) (S)-Allantoin <=> Allantoate. (S)-Allantoin + H2O <=> Allantoate (R02425, EC 3.5.2.5). Catalysed by allantoinase: allB (ACTI_03930), ACTI_81980.
6) Allantoate <=> Urea. Allantoate + H2O <=> (S)-Ureidoglycolate + Urea (R02422, EC 3.5.3.4). Catalysed by allantoicase: alc (ACTI_03920).

[Reaction sequence 5]
1) IMP => N6-(1,2-Dicarboxyethyl)-AMP. GTP + IMP + L-Aspartate <=> GDP + Orthophosphate + N6-(1,2-Dicarboxyethyl)-AMP (R01135, EC 6.3.4.4). Catalysed by adenylosuccinate synthase: purA_1 (ACTI_04900), purA_2 (ACTI_22510).
2) N6-(1,2-Dicarboxyethyl)-AMP => AMP. N6-(1,2-Dicarboxyethyl)-AMP <=> Fumarate + AMP (R01083, EC 4.3.2.2). Catalysed by adenylosuccinate lyase: ACTI_22540.
3) AMP <=> ADP. ATP + AMP <=> 2 ADP (R00127, EC 2.7.4.3). Catalysed by adenylate kinase: adk_1 (ACTI_01250), adk_2 (ACTI_27030), adk_3 (ACTI_61890).
4) ADP <=> ATP. ATP + NDP <=> ADP + Nucleoside triphosphate (R00331, EC 2.7.4.6). Catalysed by nucleoside-diphosphate kinase: ndk.

[Reaction sequence 6]
1) ADP => dADP. dADP + Thioredoxin disulfide + H2O <=> Thioredoxin + ADP (R02017, EC 1.17.4.1). Catalysed by ribonucleoside-diphosphate reductase alpha chain: nrdA (ACTI_09220), ACTI_40540; ribonucleoside-diphosphate reductase beta chain: nrdB (ACTI_40530).
2) dADP <=> dATP. ATP + dADP <=> ADP + dATP (R01137, EC 2.7.4.6). Catalysed by nucleoside-diphosphate kinase: ndk.
3) New starting compound: GDP => dGDP. dGDP + Thioredoxin disulfide + H2O <=> GDP + Thioredoxin (R02019, EC 1.17.4.1). Catalysed by ribonucleoside-diphosphate reductase alpha chain: nrdA, ACTI_40540; ribonucleoside-diphosphate reductase beta chain: nrdB.
4) dGDP <=> dGTP. ATP + dGDP <=> ADP + dGTP (R01857, EC 2.7.4.6). Catalysed by nucleoside-diphosphate kinase: ndk.
5) New starting compound: CDP => dCDP. dCDP + Thioredoxin disulfide + H2O <=> Thioredoxin + CDP (R02024, EC 1.17.4.1). Catalysed by ribonucleoside-diphosphate reductase alpha chain: nrdA, ACTI_40540; ribonucleoside-diphosphate reductase beta chain: nrdB.
6) dCDP => dCTP. ATP + dCDP <=> ADP + dCTP (R02326, EC 2.7.4.6). Catalysed by nucleoside-diphosphate kinase: ndk.
7) New starting compound: UDP => dUDP. dUDP + Thioredoxin disulfide + H2O <=> Thioredoxin + UDP (R02018, EC 1.17.4.1). Catalysed by ribonucleoside-diphosphate reductase alpha chain: nrdA, ACTI_40540; ribonucleoside-diphosphate reductase beta chain: nrdB.
8) dUDP => dUTP. ATP + dUDP <=> ADP + dUTP (R02331, EC 2.7.4.6). Catalysed by nucleoside-diphosphate kinase: ndk.

[Reaction sequence 7 (genes listed for only part of it)]
1) GMP => Guanosine. GMP + H2O <=> Guanosine + Orthophosphate (R01227, EC 3.1.3.5). Catalysed by 5'-nucleotidase: ACTI_27900; 5'-nucleotidase: ACTI_38310; 5'/3'-nucleotidase: surE.
2) Guanosine <=> Guanine. Guanosine + Orthophosphate <=> Guanine + alpha-D-Ribose 1-phosphate (R02147, EC 2.4.2.1). Catalysed by purine-nucleoside phosphorylase: deoD.
3) Guanine => Xanthine. Reaction R01676.
4) Xanthine => Urate. Reaction R02103 (ACTI_57470, ACTI_57480, ACTI_57490), as in step 7 of reaction sequence 2.

[Further reactions]
D-Ribose 5-phosphate => 5-Phospho-alpha-D-ribose 1-diphosphate. ATP + D-Ribose 5-phosphate <=> AMP + 5-Phospho-alpha-D-ribose 1-diphosphate (R01049, EC 2.7.6.1). Catalysed by ribose-phosphate pyrophosphokinase: ACTI_05130, prsA (ACTI_15030).
1-(5'-Phosphoribosyl)-5-amino-4-imidazolecarboxamide <=> 5-Amino-4-imidazolecarboxyamide. 1-(5'-Phosphoribosyl)-5-amino-4-imidazolecarboxamide + Diphosphate <=> 5-Amino-4-imidazolecarboxyamide + 5-Phospho-alpha-D-ribose 1-diphosphate (R04378, EC 2.4.2.7). Catalysed by adenine phosphoribosyltransferase: apt_1 (ACTI_03000), apt_2 (ACTI_21960).
Hypoxanthine => IMP. IMP + Diphosphate <=> Hypoxanthine + 5-Phospho-alpha-D-ribose 1-diphosphate (R01132, EC 2.4.2.8). Catalysed by hypoxanthine phosphoribosyltransferase: hpt (ACTI_18140).
Adenine <=> Deoxyadenosine. Deoxyadenosine + Orthophosphate <=> Adenine + 2-Deoxy-D-ribose 1-phosphate (R02557, EC 2.4.2.1). Catalysed by purine-nucleoside phosphorylase: deoD.
dAMP <=> dADP. ATP + dAMP <=> ADP + dADP (R01547, EC 2.7.4.3). Catalysed by adenylate kinase: adk_1, adk_2, adk_3.
dAMP <=> Deoxyadenosine. dAMP + H2O <=> Deoxyadenosine + Orthophosphate (R02088, EC 3.1.3.5). Catalysed by 5'-nucleotidase: ACTI_27900; 5'-nucleotidase: ACTI_38310; 5'/3'-nucleotidase: surE.
Deoxyadenosine => Deoxyinosine. Deoxyadenosine + H2O <=> Deoxyinosine + Ammonia (R02556, EC 3.5.4.4). Catalysed by adenosine deaminase: add1, add-1.
Deoxyinosine <=> Hypoxanthine. Deoxyinosine + Orthophosphate <=> Hypoxanthine + 2-Deoxy-D-ribose 1-phosphate (R02748, EC 2.4.2.1). Catalysed by purine-nucleoside phosphorylase: deoD.
AMP <=> Adenine. AMP + Diphosphate <=> Adenine + 5-Phospho-alpha-D-ribose 1-diphosphate (R00190, EC 2.4.2.7). Catalysed by adenine phosphoribosyltransferase: apt_1, apt_2.
Inosine => Hypoxanthine. Inosine + H2O <=> Hypoxanthine + D-Ribose (R01770, EC 3.2.2.2). Catalysed by inosine/uridine nucleosidase: rihA (ACTI_33520).
Adenosine <=> AMP. ATP + Adenosine <=> ADP + AMP (R00185, EC 2.7.1.20). Catalysed by adenosine kinase: ACTI_35130.
Adenosine <=> Adenine. Adenosine + Orthophosphate <=> Adenine + alpha-D-Ribose 1-phosphate (R01561, EC 2.4.2.1). Catalysed by purine-nucleoside phosphorylase: deoD.
Xanthine => Xanthosine 5'-phosphate. Xanthosine 5'-phosphate + Diphosphate <=> Xanthine + 5-Phospho-alpha-D-ribose 1-diphosphate (R02142, EC 2.4.2.8). Catalysed by hypoxanthine phosphoribosyltransferase: hpt.
Xanthosine 5'-phosphate => Xanthosine. Xanthosine 5'-phosphate + H2O <=> Xanthosine + Orthophosphate (R02719, EC 3.1.3.5). Catalysed by 5'-nucleotidase: ACTI_27900; 5'-nucleotidase: ACTI_38310; 5'/3'-nucleotidase: surE.
Xanthosine <=> Xanthine. Xanthosine + Orthophosphate <=> Xanthine + alpha-D-Ribose 1-phosphate (R02297, EC 2.4.2.1). Catalysed by purine-nucleoside phosphorylase: deoD.
Urea => HCO3- + Ammonia. Urea + 2 H2O <=> HCO3- + 2 Ammonia (R13420, EC 3.5.1.5). Catalysed by urease subunit alpha: ureC (ACTI_02810); urease subunit beta: ACTI_02800; urease subunit gamma: ureA (ACTI_02790).
Carbamoyl phosphate => HCO3- + Ammonia. ATP + Ammonia + HCO3- <=> ADP + Carbamoyl phosphate + H2O (R00150, EC 2.7.2.2). Catalysed by carbamate kinase: ACTI_74400.
ADP => P1,P4-Bis(5'-adenosyl)tetraphosphate. ADP + ATP <=> Orthophosphate + P1,P4-Bis(5'-adenosyl)tetraphosphate (R00126, EC 2.7.7.53). Catalysed by ATP adenylyltransferase: ACTI_03190.
Guanine => GMP. GMP + Diphosphate <=> Guanine + 5-Phospho-alpha-D-ribose 1-diphosphate (R01229, EC 2.4.2.8). Catalysed by hypoxanthine phosphoribosyltransferase: hpt.
dGTP => dGMP. dGTP + H2O <=> dGMP + Diphosphate (R01855, EC 3.6.1.-). Catalysed by XTP/dITP diphosphohydrolase: ACTI_30130.
dGMP <=> Deoxyguanosine. dGMP + H2O <=> Deoxyguanosine + Orthophosphate (R01968, EC 3.1.3.5). Catalysed by 5'-nucleotidase: ACTI_27900; 5'-nucleotidase: ACTI_38310; 5'/3'-nucleotidase: surE.
dGMP <=> dGDP. ATP + dGMP <=> ADP + dGDP (R02090, EC 2.7.4.8). Catalysed by guanylate kinase: gmk.
N6-Succino-2-amino-2'-deoxyadenylate => dZMP. N6-Succino-2-amino-2'-deoxyadenylate <=> dZMP + Fumarate (R12851, EC 4.3.2.2). Catalysed by adenylosuccinate lyase: ACTI_22540.
dZMP => dZDP. dZMP + ATP <=> dZDP + ADP (R12852, EC 2.7.4.8). Catalysed by guanylate kinase: gmk.
dZDP => dZTP. dZDP + ATP <=> dZTP + ADP (R12853, EC 2.7.4.6). Catalysed by nucleoside-diphosphate kinase: ndk.
Deoxyguanosine <=> Guanine. Deoxyguanosine + Orthophosphate <=> Guanine + 2-Deoxy-D-ribose 1-phosphate (R01969, EC 2.4.2.1). Catalysed by purine-nucleoside phosphorylase: deoD.
dGTP => Deoxyguanosine. dGTP + H2O <=> Deoxyguanosine + Triphosphate (R01856, EC 3.1.5.1). Catalysed by dGTPase: dgt_1 (ACTI_08040), dgt_2 (ACTI_33130).
GTP => Guanosine 3'-diphosphate 5'-triphosphate. ATP + GTP <=> AMP + Guanosine 3'-diphosphate 5'-triphosphate (R00429, EC 2.7.6.5). Catalysed by GTP diphosphokinase / guanosine-3',5'-bis(diphosphate) 3'-diphosphatase: relA (ACTI_02990), ACTI_35300; GTP pyrophosphokinase: ACTI_43220.
Guanosine 3'-diphosphate 5'-triphosphate <=> Guanosine 3',5'-bis(diphosphate). Guanosine 3'-diphosphate 5'-triphosphate + H2O <=> Guanosine 3',5'-bis(diphosphate) + Orthophosphate (R03409, EC 3.6.1.11, 3.6.1.40). Catalysed by exopolyphosphatase / guanosine-5'-triphosphate,3'-diphosphate pyrophosphatase: ACTI_28450.
Guanosine 3',5'-bis(diphosphate) <=> GDP. Guanosine 3',5'-bis(diphosphate) + H2O <=> GDP + Diphosphate (R00336, EC 3.1.7.2). Catalysed by GTP diphosphokinase / guanosine-3',5'-bis(diphosphate) 3'-diphosphatase: relA, ACTI_35300.
IDP <=> ITP. ATP + IDP <=> ADP + ITP (R00722, EC 2.7.4.6). Catalysed by nucleoside-diphosphate kinase: ndk.
ITP => IMP. ITP + H2O <=> IMP + Diphosphate (R00720, EC 3.6.1.66). Catalysed by XTP/dITP diphosphohydrolase: ACTI_30130.
alpha-D-Ribose 1-phosphate <=> D-Ribose 5-phosphate (R01057, EC 5.4.2.2). Catalysed by phosphoglucomutase: ACTI_71510.
XTP => Xanthosine 5'-phosphate. XTP + H2O <=> Xanthosine 5'-phosphate + Diphosphate (R02720, EC 3.6.1.66). Catalysed by XTP/dITP diphosphohydrolase: ACTI_30130.
dIDP <=> dITP. ATP + dIDP <=> ADP + dITP (R03530, EC 2.7.4.6). Catalysed by nucleoside-diphosphate kinase: ndk.
dITP => 2'-Deoxyinosine 5'-phosphate. dITP + H2O <=> 2'-Deoxyinosine 5'-phosphate + Diphosphate (R03531, EC 3.6.1.66). Catalysed by XTP/dITP diphosphohydrolase: ACTI_30130.
2',3'-Cyclic AMP => 3'-AMP. 2',3'-Cyclic AMP + H2O <=> 3'-AMP (R03537, EC 3.1.4.16). Catalysed by 2',3'-cyclic-nucleotide 2'-phosphodiesterase / 3'-nucleotidase: ACTI_33920.
3'-AMP => Adenosine. 3'-AMP + H2O <=> Adenosine + Orthophosphate (R01562, EC 3.1.3.6). Catalysed by 2',3'-cyclic-nucleotide 2'-phosphodiesterase / 3'-nucleotidase: ACTI_33920; 5'/3'-nucleotidase: surE.
2',3'-Cyclic GMP => Guanosine 3'-phosphate. 2',3'-Cyclic GMP + H2O <=> Guanosine 3'-phosphate (R05135, EC 3.1.4.16). Catalysed by 2',3'-cyclic-nucleotide 2'-phosphodiesterase / 3'-nucleotidase: ACTI_33920.
Guanosine 3'-phosphate => Guanosine. Guanosine 3'-phosphate + H2O <=> Guanosine + Orthophosphate (R02148, EC 3.1.3.6). Catalysed by 2',3'-cyclic-nucleotide 2'-phosphodiesterase / 3'-nucleotidase: ACTI_33920; 5'/3'-nucleotidase: surE.
Sulfate => Adenylyl sulfate. ATP + Sulfate <=> Diphosphate + Adenylyl sulfate (R00529, EC 2.7.7.4). Catalysed by sulfate adenylyltransferase subunit 1: ACTI_14970; sulfate adenylyltransferase subunit 2: ACTI_14980; sulfate adenylyltransferase: ACTI_28190.
Adenylyl sulfate => P1,P4-Bis(5'-adenosyl)tetraphosphate. Adenylyl sulfate + ATP <=> Sulfate + P1,P4-Bis(5'-adenosyl)tetraphosphate (R01618, EC 2.7.7.53). Catalysed by ATP adenylyltransferase: ACTI_03190.

Name of this pathway: Purine metabolism - Actinoplanes sp. OR16
KEGG pathway acte00230
Class: Metabolism > Nucleotide metabolism

[Modules complete in this genome]
De novo purine biosynthesis, PRPP + glutamine => IMP (M00048)
Adenine ribonucleotide biosynthesis, IMP => ADP,ATP (M00049)
Guanine ribonucleotide biosynthesis, IMP => GDP,GTP (M00050)
Deoxyribonucleotide biosynthesis, ADP/GDP/CDP/UDP => dATP/dGTP/dCTP/dUTP (M00053)
PRPP biosynthesis, ribose-5P => PRPP (M00005)
Purine degradation, xanthine => urea (M00546)
Adenine ribonucleotide degradation, AMP => Urate (M00958)
